454154.0 (lanl/friendlyNets): Streptomycin biosynthesis
Organism: Paraprevotella clara
5 reactions and 6 genes.
The model file names no subsystems; reactions are grouped by the subsystem or pathway that their identifiers have in BiGG, VMH, KEGG or MetaCyc, so a group may be only a fragment of its pathway.

1. dTTP:alpha-D-glucose-1-phosphate thymidylyltransferase (rxn01675_c0), EC 2.7.7.24
   Glucose-1-phosphate + TTP -> PPi + dTDPglucose  (cytosol)
   Genes: WP_118146889.1

2. dTDPglucose 4,6-hydro-lyase (rxn01997_c0), EC 4.2.1.46
   dTDPglucose -> H2O + dTDP-4-oxo-6-deoxy-D-glucose  (cytosol)
   Genes: WP_008622651.1 or WP_118147810.1

3. dTDP-4-dehydro-6-deoxy-D-glucose 3,5-epimerase (rxn02000_c0), EC 5.1.3.13
   dTDP-4-oxo-6-deoxy-D-glucose <-> dTDP-4-oxo-L-rhamnose  (cytosol)
   Genes: WP_008622649.1

4. dTDP-6-deoxy-L-mannose:NADP+ 4-oxidoreductase (rxn02003_c0), EC 1.1.1.133
   dTDP-rhamnose + NADP <-> NADPH + H+ + dTDP-4-oxo-L-rhamnose  (cytosol)
   Genes: WP_118147160.1

5. 1D-myo-Inositol 3-phosphate phosphohydrolase (rxn00883_c0), EC 3.1.3.25
   Inositol 3-phosphate + H2O -> Phosphate + L-Inositol  (cytosol)
   Genes: WP_118147229.1